One subsystem of cglutamicum_growth_product_cost (HamedRst/GEM-engine), a genome-scale metabolic model of Corynebacterium glutamicum ATCC 13032: 558 reactions and 478 genes (part 2 of 3).

reaction | equation | compartment | EC | gene rule | PMID
Phosphoserine phosphatase (L-serine) | O-Phospho-L-serine + H2O -> L-Serine + Phosphate | cytosol | 3.1.3.3 | lcl_NC_006958_1_prot_WP_003855543_1_403 or lcl_NC_006958_1_prot_WP_003856097_1_1504 or lcl_NC_006958_1_prot_WP_003860289_1_2402 | -
L-cysteine | Hydrogen sulfide + L-Serine -> H2O + L-Cysteine | cytosol | 4.4.1.1, 4.2.1.22 | lcl_NC_006958_1_prot_WP_011014907_1_2028 | -
Biotin synthase (ala-L producing) | L-Cysteine + Dethiobiotin -> L-Alanine + Biotin + 2 H+ | cytosol | - | lcl_NC_006958_1_prot_WP_003861135_1_73 | -
Biotin synthase | 2 Sulfur + Dethiobiotin <-> Biotin + Hydrogen sulfide | cytosol | 2.8.1.6 | lcl_NC_006958_1_prot_WP_003861135_1_73 | -
Cysteine synthase | Hydrogen sulfide + O-Acetyl-L-serine -> L-Cysteine + Acetate + H+ | cytosol | 2.5.1.47, 2.5.1.65 | lcl_NC_006958_1_prot_WP_011265967_1_2441 | -
Cysteine desulfurase | L-Cysteine -> L-Alanine + Sulfur | cytosol | - | lcl_NC_006958_1_prot_WP_011014220_1_1196 | -
Biotin synthase | Dethiobiotin + Sulfur -> Biotin + 2 H+ | cytosol | 2.8.1.6 | lcl_NC_006958_1_prot_WP_003861135_1_73 | -
Phosphopantothenate-cysteine ligase | D-4'-Phosphopantothenate + L-Cysteine + CTP -> Phosphate + H+ + N-((R)-4-Phosphopantothenoyl)-L-cysteine + CDP | cytosol | 6.3.2.5 | lcl_NC_006958_1_prot_WP_011014475_1_1559 | -
Phosphopantothenoylcysteine decarboxylase | H+ + N-((R)-4-Phosphopantothenoyl)-L-cysteine -> CO2 + Pantetheine 4'-phosphate | cytosol | 4.1.1.36 | lcl_NC_006958_1_prot_WP_011014475_1_1559 or lcl_NC_006958_1_prot_WP_011014543_1_1643 | -
Pantetheine-phosphate adenylyltransferase | ATP + H+ + Pantetheine 4'-phosphate -> Diphosphate + Dephospho-CoA | cytosol | 2.7.7.3 | lcl_NC_006958_1_prot_WP_003858828_1_1286 | -
Dephospho-CoA kinase | ATP + Dephospho-CoA -> ADP + H+ + CoA | cytosol | 2.7.1.24 | lcl_NC_006958_1_prot_WP_011014305_1_1320 | -
Cytidylate kinase (CMP) | ATP + CMP <-> ADP + CDP | cytosol | 2.7.4.14, 2.7.4.25 | lcl_NC_006958_1_prot_WP_003863776_1_1387 | -
Nucleoside-diphosphate kinase (ATP:CDP) | ATP + CDP <-> ADP + CTP | cytosol | 2.7.4.6 | lcl_NC_006958_1_prot_WP_003859294_1_2253 | -
CDP-diacylglycerol synthetase (n-C12:0) | 1,2-didodecanoyl-sn-glycerol 3-phosphate + H+ + CTP -> CDP-1,2-didodecanoylglycerol + Diphosphate | cytosol | 2.7.7.41 | lcl_NC_006958_1_prot_WP_011014801_1_1881 | -
CDP-diacylglycerol synthetase (n-C14:0) | H+ + CTP + 1,2-ditetradecanoyl-sn-glycerol 3-phosphate -> CDP-1,2-ditetradecanoylglycerol + Diphosphate | cytosol | 2.7.7.41 | lcl_NC_006958_1_prot_WP_011014801_1_1881 | -
CDP-diacylglycerol synthetase (C16:0, C19:0) | 1,2-sn-glycerol 3-phosphate + H+ + CTP -> Cdp diacylglycerol (C16:0, C19:0) + Diphosphate | cytosol | - | lcl_NC_006958_1_prot_WP_003857552_1_1919 | -
CDP-diacylglycerol synthetase (n-C16:1) | CTP + 1,2-dihexadec-9-enoyl-sn-glycerol 3-phosphate + H+ -> CDP-1,2-dihexadec-9-enoylglycerol + Diphosphate | cytosol | 2.7.7.41 | lcl_NC_006958_1_prot_WP_011014801_1_1881 | -
CDP-diacylglycerol synthetase (n-C18:0) | 1,2-dioctadecanoyl-sn-glycerol 3-phosphate + H+ + CTP -> CDP-1,2-dioctadecanoylglycerol + Diphosphate | cytosol | 2.7.7.41 | lcl_NC_006958_1_prot_WP_011014801_1_1881 | -
CDP-diacylglycerol synthetase (n-C18:1) | 1,2-dioctadec-11-enoyl-sn-glycerol 3-phosphate + H+ + CTP -> CDP-1,2-dioctadec-11-enoylglycerol + Diphosphate | cytosol | 2.7.7.41 | lcl_NC_006958_1_prot_WP_011014801_1_1881 | -
DASYN190190 | H+ + 1,2-sn-glycerol 3-phosphate + CTP -> Cdp diacylglycerol (C19:0, C19:0) + Diphosphate | cytosol | - | lcl_NC_006958_1_prot_WP_003857552_1_1919 | -
DCTP deaminase | H2O + CTP + H+ -> Ammonium + UTP | cytosol | 3.5.4.13 | lcl_NC_006958_1_prot_WP_003853460_1_2721 | -
CTP synthase  NH3 | UTP + ATP + Ammonium -> ADP + CTP + 2 H+ + Phosphate | cytosol | 6.3.4.2 | lcl_NC_006958_1_prot_WP_003856281_1_1377 | -
Hydroxymethylpyrimidine kinase (CTP) | 4-Amino-5-hydroxymethyl-2-methylpyrimidine + CTP -> 4-Amino-2-methyl-5-phosphomethylpyrimidine + H+ + CDP | cytosol | - | lcl_NC_006958_1_prot_WP_011014382_1_1422 | -
Ribonucleoside-diphosphate reductase (CDP) | CDP + Reduced thioredoxin -> DCDP + Oxidized thioredoxin + H2O | cytosol | 1.17.4.1 | lcl_NC_006958_1_prot_WP_003861174_1_2844 or lcl_NC_006958_1_prot_WP_042383447_1_2409 or (lcl_NC_006958_1_prot_WP_011015189_1_2404 and lcl_NC_006958_1_prot_WP_042383447_1_2409) | -
Cytidylate kinase (dCMP) | ATP + DCMP <-> DCDP + ADP | cytosol | 2.7.4.14, 2.7.4.25, 2.7.4.13 | lcl_NC_006958_1_prot_WP_003863776_1_1387 | -
Nucleoside-diphosphate kinase (ATP:dCDP) | DCDP + ATP <-> DCTP + ADP | cytosol | 2.7.4.6 | lcl_NC_006958_1_prot_WP_003859294_1_2253 | -
DCTP deaminase | DCTP + H2O + H+ -> Ammonium + DUTP | cytosol | 3.5.4.13 | lcl_NC_006958_1_prot_WP_003853460_1_2721 or lcl_NC_006958_1_prot_WP_011014024_1_953 | -
DUTP diphosphatase | DUTP + H2O -> DUMP + H+ + Diphosphate | cytosol | 3.6.1.23, 3.6.1.9, 3.6.1.- | lcl_NC_006958_1_prot_WP_011014016_1_943 or lcl_NC_006958_1_prot_WP_011014744_1_1804 | -
Thymidylate synthase | DUMP + 5,10-Methylenetetrahydrofolate -> 7,8-Dihydrofolate + DTMP | cytosol | 2.1.1.45 | lcl_NC_006958_1_prot_WP_003862391_1_820 or lcl_NC_006958_1_prot_WP_011014793_1_1870 or lcl_NC_006958_1_prot_WP_011015590_1_2913 | -
DTMP kinase | ATP + DTMP <-> ADP + DTDP | cytosol | 2.7.4.9, 2.7.4.13, 2.7.4.12 | lcl_NC_006958_1_prot_WP_003858194_1_728 | -
Nucleoside-diphosphate kinase (ATP:dTDP) | DTDP + ATP <-> DTTP + ADP | cytosol | 2.7.4.6 | lcl_NC_006958_1_prot_WP_003859294_1_2253 | -
Glucose-1-phosphate thymidylyltransferase | H+ + DTTP + D-Glucose 1-phosphate -> DTDPglucose + Diphosphate | cytosol | 2.7.7.24 | lcl_NC_006958_1_prot_WP_011013572_1_327 | -
DTDPglucose 4,6-dehydratase | DTDPglucose -> H2O + DTDP-4-dehydro-6-deoxy-D-glucose | cytosol | 4.2.1.46 | lcl_NC_006958_1_prot_WP_011013466_1_199 or lcl_NC_006958_1_prot_WP_011013574_1_329 | -
UDPglucose 4-epimerase | DTDPglucose <-> Dtdp-galactose | cytosol | - | lcl_NC_006958_1_prot_WP_011013564_1_319 | -
Nucleoside triphosphate pyrophosphorylase (dttp) | H2O + DTTP -> H+ + Diphosphate + DTMP | cytosol | 3.6.1.9, 3.6.1.19 | lcl_NC_006958_1_prot_WP_011014016_1_943 | -
Nucleoside-diphosphate kinase (ATP:dUDP) | ATP + DUDP <-> ADP + DUTP | cytosol | 2.7.4.6 | lcl_NC_006958_1_prot_WP_003859294_1_2253 | -
Nucleoside triphosphate pyrophosphorylase (dctp) | DCTP + H2O -> H+ + Diphosphate + DCMP | cytosol | 3.6.1.65, 3.6.1.9, 3.6.1.12 | lcl_NC_006958_1_prot_WP_011014016_1_943 | -
Ribonucleoside-diphosphate reductase (CDP) (glutaredoxin) | Glutaredoxin (reduced) + CDP -> DCDP + H2O + Glutaredoxin (oxidized) | cytosol | - | lcl_NC_006958_1_prot_WP_042383447_1_2409 or (lcl_NC_006958_1_prot_WP_011015189_1_2404 and lcl_NC_006958_1_prot_WP_042383447_1_2409) | -
Nucleoside-triphosphatase (CTP) | H2O + CTP -> Phosphate + H+ + CDP | cytosol | 3.6.1.5, 3.6.1.15 | lcl_NC_006958_1_prot_WP_003863555_1_738 | -
Nucleoside triphosphate pyrophosphorylase (ctp) | H2O + CTP -> H+ + CMP + Diphosphate | cytosol | 3.6.1.65, 3.6.1.8, 3.6.1.9 | lcl_NC_006958_1_prot_WP_011014016_1_943 | -
Phosphopantothenate-cysteine ligase | D-4'-Phosphopantothenate + L-Cysteine + CTP -> CMP + H+ + Diphosphate + N-((R)-4-Phosphopantothenoyl)-L-cysteine | cytosol | 6.3.2.5 | lcl_NC_006958_1_prot_WP_011014475_1_1559 or lcl_NC_006958_1_prot_WP_011014543_1_1643 | -
CTP synthase (glutamine) | ATP + UTP + L-Glutamine + H2O -> L-Glutamate + CTP + 2 H+ + Phosphate + ADP | cytosol | 6.3.4.2 | lcl_NC_006958_1_prot_WP_003856281_1_1377 | -
UTP-glucose-1-phosphate uridylyltransferase (irreversible) | H+ + UTP + D-Glucose 1-phosphate -> Diphosphate + UDPglucose | cytosol | 2.7.7.9, 2.7.7.64 | lcl_NC_006958_1_prot_WP_003858460_1_857 | -
Alpha,alpha-trehalose-phosphate synthase (UDP-forming) | D-Glucose 6-phosphate + UDPglucose -> UDP + H+ + Alpha,alpha'-Trehalose 6-phosphate | cytosol | 2.4.1.15 | lcl_NC_006958_1_prot_WP_011015258_1_2503 | -
Trehalose-phosphatase | Alpha,alpha'-Trehalose 6-phosphate + H2O -> Trehalose + Phosphate | cytosol | 3.1.3.12 | lcl_NC_006958_1_prot_WP_003863055_1_2505 | -
Maltose trehalose isomerase | Trehalose <-> Maltose | cytosol | 5.4.99.16 | lcl_NC_006958_1_prot_WP_011015024_1_2187 or lcl_NC_006958_1_prot_WP_041625531_1_2186 | -
Amylomaltase (maltotriose) | Maltotriose + Maltose -> Maltotetraose + D-Glucose | cytosol | 2.4.1.25 | lcl_NC_006958_1_prot_WP_011015019_1_2181 | -
Hexokinase (D-glucose:ATP) | ATP + D-Glucose -> H+ + ADP + D-Glucose 6-phosphate | cytosol | 2.7.1.1, 2.7.1.2 | lcl_NC_006958_1_prot_WP_011014942_1_2078 | -
Glucose 6-phosphate dehydrogenase | D-Glucose 6-phosphate + NADP+ <-> 6-phospho-D-glucono-1,5-lactone + H+ + NADPH | cytosol | 1.1.1.363, 1.1.1.49 | lcl_NC_006958_1_prot_WP_011014457_1_1531 | -
6-phosphogluconolactonase | 6-phospho-D-glucono-1,5-lactone + H2O -> 6-Phospho-D-gluconate + H+ | cytosol | 3.1.1.31 | lcl_NC_006958_1_prot_WP_003862263_1_1533 | -
Phosphogluconate dehydrogenase | 6-Phospho-D-gluconate + NADP+ -> D-Ribulose 5-phosphate + CO2 + NADPH | cytosol | 1.1.1.351, 1.1.1.44 | lcl_NC_006958_1_prot_WP_003863756_1_1411 | -
Ribulose 5-phosphate 3-epimerase | D-Ribulose 5-phosphate <-> D-Xylulose 5-phosphate | cytosol | 5.1.3.1 | lcl_NC_006958_1_prot_WP_011014472_1_1553 | -
Ribose-5-phosphate isomerase | Alpha-D-Ribose 5-phosphate <-> D-Ribulose 5-phosphate | cytosol | 5.3.1.6 | lcl_NC_006958_1_prot_WP_003859211_1_2302 | -
Myo Inositol 1 phosphate synthase | D-Glucose 6-phosphate -> 1D-myo-Inositol 1-phosphate | cytosol | 5.5.1.4 | lcl_NC_006958_1_prot_WP_003855107_1_2865 | -
Myo-inositol 1-phosphatase | 1D-myo-Inositol 1-phosphate + H2O -> Myo-Inositol + Phosphate | cytosol | 3.1.3.25 | lcl_NC_006958_1_prot_WP_003861968_1_1987 or lcl_NC_006958_1_prot_WP_011014746_1_1808 or lcl_NC_006958_1_prot_WP_011265625_1_777 | -
Ketoinositol reductase | Myo-Inositol + NADP+ <-> 2-Inosose + H+ + NADPH | cytosol | - | lcl_NC_006958_1_prot_WP_003855225_1_2925 | -
Inositol catabolic reactions  lumped | 2-Inosose + ATP -> Malonate semialdehyde + 2 H+ + Dihydroxyacetone phosphate + ADP | cytosol | - | lcl_NC_006958_1_prot_WP_003857138_1_157 and lcl_NC_006958_1_prot_WP_003862468_1_160 and lcl_NC_006958_1_prot_WP_011013434_1_161 | -
Methylmalonate-semialdehyde dehydrogenase (malonic semialdehyde) | NAD+ + Malonate semialdehyde + CoA -> NADH + CO2 + Acetyl-CoA | cytosol | 1.2.1.27, 1.2.1.-, 1.2.1.18 | lcl_NC_006958_1_prot_WP_011013433_1_159 | -
Serine O-acetyltransferase | L-Serine + Acetyl-CoA <-> O-Acetyl-L-serine + CoA | cytosol | 2.3.1.30 | lcl_NC_006958_1_prot_WP_006286028_1_2442 | -
Cysteine synthase | Hydrogen sulfide + O-Acetyl-L-serine -> L-Cysteine + Acetate + H+ | cytosol | 2.5.1.47, 2.5.1.65 | lcl_NC_006958_1_prot_WP_011265967_1_2441 | -
4'-Phosphopantothenate:L-cysteine ligase | D-4'-Phosphopantothenate + ATP + L-Cysteine -> AMP + N-((R)-4-Phosphopantothenoyl)-L-cysteine + H+ + Diphosphate | cytosol | 6.3.2.5, 6.3.2.- | lcl_NC_006958_1_prot_WP_011014475_1_1559 | -
O-succinylhomoserine lyase (L-cysteine) | O-Succinyl-L-homoserine + L-Cysteine -> L-Cystathionine + H+ + Succinate | cytosol | 2.5.1.48 | lcl_NC_006958_1_prot_WP_011015127_1_2323 or lcl_NC_006958_1_prot_WP_011015376_1_2659 | -
Cystathionine b-lyase | L-Cystathionine + H2O -> Pyruvate + Ammonium + L-Homocysteine | cytosol | 4.4.1.8 | lcl_NC_006958_1_prot_WP_003854667_1_631 or lcl_NC_006958_1_prot_WP_011015029_1_2192 | -
Homocysteine S-methyltransferase | S-Adenosyl-L-methionine + L-Homocysteine -> L-Methionine + S-Adenosyl-L-homocysteine + H+ | cytosol | 2.1.1.-, 2.1.1.10 | lcl_NC_006958_1_prot_WP_011013645_1_418 | -
S-adenosylhomocysteine nucleosidase | H2O + S-Adenosyl-L-homocysteine -> Adenine + S-Ribosyl-L-homocysteine | cytosol | 3.2.2.9 | lcl_NC_006958_1_prot_WP_011015392_1_2675 | -
Adenine phosphoribosyltransferase | 5-Phospho-alpha-D-ribose 1-diphosphate + Adenine -> AMP + Diphosphate | cytosol | 2.4.2.8, 2.4.2.7 | lcl_NC_006958_1_prot_WP_011014514_1_1607 | -
Methionine adenosyltransferase | ATP + H2O + L-Methionine -> S-Adenosyl-L-methionine + Diphosphate + Phosphate | cytosol | 2.5.1.6 | lcl_NC_006958_1_prot_WP_003856000_1_1558 | -
Uroporphyrinogen methyltransferase | 2 S-Adenosyl-L-methionine + Uroporphyrinogen III -> Dihydrosirohydrochlorin + 2 S-Adenosyl-L-homocysteine + H+ | cytosol | 2.1.1.107 | lcl_NC_006958_1_prot_WP_011014811_1_1896 | -
Sirohydrochlorin dehydrogenase (NAD) | Dihydrosirohydrochlorin + NAD+ -> NADH + Sirohydrochlorin + H+ | cytosol | 1.3.1.76 | lcl_NC_006958_1_prot_WP_011014811_1_1896 | -
Sirohydrochlorin ferrochelatase | Fe2+ + Sirohydrochlorin -> 3 H+ + Siroheme | cytosol | 4.99.1.4 | lcl_NC_006958_1_prot_WP_011014811_1_1896 | -
SHCHD3 | Dihydrosirohydrochlorin + NAD+ -> Sirohydrochlorin 2 + NADH + 2 H+ | cytosol | - | lcl_NC_006958_1_prot_WP_011014811_1_1896 | -
SHCHF2 | Sirohydrochlorin 2 + Fe2+ -> 2 H+ + Siroheme | cytosol | - | lcl_NC_006958_1_prot_WP_011014811_1_1896 | -
Methionine synthase | 5-Methyltetrahydrofolate + L-Homocysteine -> H+ + 5,6,7,8-Tetrahydrofolate + L-Methionine | cytosol | 2.1.1.13 | lcl_NC_006958_1_prot_WP_003856473_1_2021 or lcl_NC_006958_1_prot_WP_011014411_1_1466 | -
Acetolactate synthase | 2 Pyruvate + H+ -> CO2 + (S)-2-Acetolactate | cytosol | 2.2.1.6 | lcl_NC_006958_1_prot_WP_006286979_1_1235 or lcl_NC_006958_1_prot_WP_011013388_1_98 or (lcl_NC_006958_1_prot_WP_006286979_1_1235 and lcl_NC_006958_1_prot_WP_011014246_1_1234) | -
KARA1i | H+ + (S)-2-Acetolactate + NADPH -> (R)-2,3-Dihydroxy-3-methylbutanoate + NADP+ | cytosol | - | lcl_NC_006958_1_prot_WP_003854117_1_1236 | -
Dihydroxy-acid dehydratase (2,3-dihydroxy-3-methylbutanoate) | (R)-2,3-Dihydroxy-3-methylbutanoate -> 3-Methyl-2-oxobutanoate + H2O | cytosol | 4.2.1.9 | lcl_NC_006958_1_prot_WP_003854128_1_1231 or lcl_NC_006958_1_prot_WP_051090343_1_452 | -
Dihydrodipicolinate synthase | Pyruvate + L-Aspartate 4-semialdehyde -> H+ + 2,3-Dihydrodipicolinate + 2 H2O | cytosol | - | lcl_NC_006958_1_prot_WP_011014792_1_1869 or lcl_NC_006958_1_prot_WP_011015276_1_2524 | -
Dihydrodipicolinate reductase (NADPH) | H+ + 2,3-Dihydrodipicolinate + NADPH -> 2,3,4,5-Tetrahydrodipicolinate + NADP+ | cytosol | 1.3.1.26 | lcl_NC_006958_1_prot_WP_011014794_1_1871 | -
Tetrahydrodipicolinate succinylase | 2,3,4,5-Tetrahydrodipicolinate + H2O + Succinyl-CoA -> N-Succinyl-2-L-amino-6-oxoheptanedioate + CoA | cytosol | 2.3.1.117 | lcl_NC_006958_1_prot_WP_003863790_1_1073 | -
D-lactate dehydrogenase | NAD+ + D-Lactate <-> NADH + Pyruvate + H+ | cytosol | 1.1.1.28 | lcl_NC_006958_1_prot_WP_011013960_1_876 | -
L-lactate dehydrogenase | NADH + Pyruvate + H+ -> L-Lactate + NAD+ | cytosol | 1.1.1.27 | lcl_NC_006958_1_prot_WP_011015483_1_2780 | -
L-Lactate dehydrogenase (menaquinone) | Menaquinone 8 + L-Lactate -> Pyruvate + Menaquinol 8 | cytosol | 1.1.2.3 | lcl_NC_006958_1_prot_WP_011015490_1_2787 | -
Nitrate reductase (Menaquinol-8) | Menaquinol 8 [cytosol] + 2 H+ [cytosol] + Nitrate [cytosol] -> Menaquinone 8 [cytosol] + 2 H+ [extracellular space] + Nitrite [cytosol] + H2O [cytosol] | several | - | lcl_NC_006958_1_prot_WP_003854891_1_1150 and lcl_NC_006958_1_prot_WP_011014185_1_1151 and lcl_NC_006958_1_prot_WP_011014186_1_1152 and lcl_NC_006958_1_prot_WP_011014187_1_1153 | -
Dihydroorotic acid (menaquinone-8) | Menaquinone 8 + (S)-Dihydroorotate -> Menaquinol 8 + Orotate | cytosol | - | lcl_NC_006958_1_prot_WP_011014420_1_1478 | -
DHORD3 | (S)-Dihydroorotate + Menaquinone 6 <-> Orotate + Menaquinol 6 | cytosol | 1.3.3.1 | lcl_NC_006958_1_prot_WP_011014420_1_1478 | -
Orotate phosphoribosyltransferase | Diphosphate + Orotidine 5'-phosphate <-> 5-Phospho-alpha-D-ribose 1-diphosphate + Orotate | cytosol | 2.4.2.10 | lcl_NC_006958_1_prot_WP_003862850_1_2647 | -
ATP phosphoribosyltransferase | 5-Phospho-alpha-D-ribose 1-diphosphate + ATP -> 1-(5-Phosphoribosyl)-ATP + Diphosphate | cytosol | 2.4.2.17 | lcl_NC_006958_1_prot_WP_003856149_1_1463 | -
Glutamine phosphoribosyldiphosphate amidotransferase | 5-Phospho-alpha-D-ribose 1-diphosphate + L-Glutamine + H2O -> L-Glutamate + 5-Phospho-beta-D-ribosylamine + Diphosphate | cytosol | 2.4.2.14 | lcl_NC_006958_1_prot_WP_011014877_1_1989 or lcl_NC_006958_1_prot_WP_011265975_1_2464 | -
Hypoxanthine phosphoribosyltransferase (Hypoxanthine) | 5-Phospho-alpha-D-ribose 1-diphosphate + Hypoxanthine -> Diphosphate + IMP | cytosol | 2.4.2.8 | lcl_NC_006958_1_prot_WP_003856205_1_1427 or lcl_NC_006958_1_prot_WP_006285928_1_2572 | -
Adenylosuccinate synthase | GTP + L-Aspartate + IMP -> Phosphate + GDP + 2 H+ + N6-(1,2-Dicarboxyethyl)-AMP | cytosol | 6.3.4.4 | lcl_NC_006958_1_prot_WP_011015361_1_2640 | -
IMP dehydrogenase | IMP + H2O + NAD+ -> NADH + H+ + Xanthosine 5'-phosphate | cytosol | 1.1.1.205 | lcl_NC_006958_1_prot_WP_011013757_1_584 and lcl_NC_006958_1_prot_WP_011013758_1_585 and lcl_NC_006958_1_prot_WP_011015302_1_2554 | -
GMP synthase | ATP + Xanthosine 5'-phosphate + L-Glutamine + H2O -> L-Glutamate + GMP + AMP + 2 H+ + Diphosphate | cytosol | 6.3.5.2 | lcl_NC_006958_1_prot_WP_011013761_1_588 | -
Guanylate kinase (GMP:ATP) | GMP + ATP <-> GDP + ADP | cytosol | 2.7.4.8 | lcl_NC_006958_1_prot_WP_003855988_1_1561 | -
Nicotinic acid mononucleotide pyrophosphorylase | ATP + Nicotinate + 5-Phospho-alpha-D-ribose 1-diphosphate + H2O -> Phosphate + Nicotinate D-ribonucleotide + ADP + Diphosphate | cytosol | 6.3.4.21 | lcl_NC_006958_1_prot_WP_011015184_1_2398 | -
NAPRTase (rev) | 5-Phospho-alpha-D-ribose 1-diphosphate + H+ + Nicotinate -> Nicotinate D-ribonucleotide + Diphosphate | cytosol | 2.4.2.11 | lcl_NC_006958_1_prot_WP_011015184_1_2398 | -
Phosphoribosylpyrophosphate synthetase | ATP + Alpha-D-Ribose 5-phosphate <-> 5-Phospho-alpha-D-ribose 1-diphosphate + AMP + H+ | cytosol | 2.7.6.1 | lcl_NC_006958_1_prot_WP_003860060_1_916 | -
Uracil phosphoribosyltransferase | Uracil + 5-Phospho-alpha-D-ribose 1-diphosphate -> UMP + Diphosphate | cytosol | 2.4.2.9 | lcl_NC_006958_1_prot_WP_003858289_1_661 or lcl_NC_006958_1_prot_WP_003862208_1_1568 | -
Fumarate reductase / succinate dehydrogenase (irreversible) (periplasmic, membrane potential dissipating) | Menaquinone 8 [cytosol] + 2 H+ [periplasm] + Succinate [cytosol] -> Menaquinol 8 [cytosol] + Fumarate [cytosol] + 2 H+ [cytosol] | several | - | lcl_NC_006958_1_prot_WP_003855465_1_361 and lcl_NC_006958_1_prot_WP_011013606_1_362 and lcl_NC_006958_1_prot_WP_011013607_1_363 | -
D-lactate dehydrogenase | D-Lactate + Menaquinone 8 -> Pyruvate + Menaquinol 8 | cytosol | - | lcl_NC_006958_1_prot_WP_011013960_1_876 | -
Methylisocitrate lyase | Methylisocitrate <-> Pyruvate + Succinate | cytosol | 4.1.3.30 | lcl_NC_006958_1_prot_1027 or lcl_NC_006958_1_prot_WP_011013822_1_672 or lcl_NC_006958_1_prot_WP_011265603_1_635 | -
Pyruvate carboxylase | Pyruvate + ATP + Bicarbonate -> Phosphate + Oxaloacetate + H+ + ADP | cytosol | 6.4.1.1 | lcl_NC_006958_1_prot_WP_011013816_1_666 or lcl_NC_006958_1_prot_WP_011014744_1_1804 | -
Phosphoenolpyruvate carboxykinase | ATP + Oxaloacetate -> Phosphoenolpyruvate + CO2 + ADP | cytosol | 4.1.1.49 | lcl_NC_006958_1_prot_WP_011015446_1_2735 | -
D-fructose transport via PEP:Pyr PTS (periplasm) | Phosphoenolpyruvate [cytosol] + D-Fructose [periplasm] -> Pyruvate [cytosol] + D-Fructose 1-phosphate [cytosol] | several | - | lcl_NC_006958_1_prot_WP_011014766_1_1835 | -
Pyruvate dehydrogenase | Pyruvate + NAD+ + CoA -> NADH + Acetyl-CoA + CO2 | cytosol | 1.2.1.51, 1.8.1.4, 1.2.4.1, 1.2.1.-, 2.3.1.12 | lcl_NC_006958_1_prot_WP_042383473_1_2879 or (lcl_NC_006958_1_prot_WP_011014958_1_2098 and lcl_NC_006958_1_prot_WP_011014985_1_2132) or (lcl_NC_006958_1_prot_WP_011013602_1_357 and lcl_NC_006958_1_prot_WP_011014958_1_2098 and lcl_NC_006958_1_prot_WP_011014985_1_2132) | -
Pyruvate dehydrogenase (lipoamide) | Pyruvate + Lipoamide + H+ -> CO2 + S-Acetyldihydrolipoamide | cytosol | 1.2.4.1 | lcl_NC_006958_1_prot_WP_011013602_1_357 | -
Pyruvate oxidase | Pyruvate + H2O + Menaquinone 8 -> Acetate + CO2 + Menaquinol 8 | cytosol | - | lcl_NC_006958_1_prot_WP_011015247_1_2489 | -
Phosphoenolpyruvate carboxylase | H2O + CO2 + Phosphoenolpyruvate -> Oxaloacetate + H+ + Phosphate | cytosol | 4.1.1.31 | lcl_NC_006958_1_prot_WP_011014465_1_1540 | -
Pyruvate kinase | Phosphoenolpyruvate + ADP + H+ -> ATP + Pyruvate | cytosol | 2.7.1.40 | lcl_NC_006958_1_prot_WP_011014873_1_1981 or lcl_NC_006958_1_prot_WP_011015482_1_2779 | -
Propanoyl-CoA: succinate CoA-transferase | Propanoyl-CoA + Succinate -> Propionate (n-C3:0) + Succinyl-CoA | cytosol | 2.8.3.1 | lcl_NC_006958_1_prot_WP_011015219_1_2448 | -
Propionate kinase | ADP + Propanoyl phosphate <-> ATP + Propionate (n-C3:0) | cytosol | 2.7.2.15 | lcl_NC_006958_1_prot_WP_003863055_1_2505 | -
Methylmalonyl-CoA mutase | Succinyl-CoA -> (R)-Methylmalonyl-CoA | cytosol | 5.4.99.2 | lcl_NC_006958_1_prot_WP_011014427_1_1488 and lcl_NC_006958_1_prot_WP_011014428_1_1489 | -
Methylmalonyl-CoA epimerase | (R)-Methylmalonyl-CoA <-> (S)-Methylmalonyl-CoA | cytosol | 5.1.99.1 | lcl_NC_006958_1_prot_WP_011014207_1_1181 | -
3-oxoacid CoA-transferase (Succinyl-CoA: acetoacetate) | Succinyl-CoA + Acetoacetate -> Acetoacetyl-CoA + Succinate | cytosol | 2.8.3.5 | lcl_NC_006958_1_prot_WP_003859257_1_2272 or (lcl_NC_006958_1_prot_WP_003859254_1_2273 and lcl_NC_006958_1_prot_WP_003859257_1_2272) | -
Succinyl-CoA synthetase (ADP-forming) | ATP + CoA + Succinate <-> Succinyl-CoA + ADP + Phosphate | cytosol | 6.2.1.5 | lcl_NC_006958_1_prot_WP_003863158_1_2444 and lcl_NC_006958_1_prot_WP_011265968_1_2445 | -
Succinyl-coA reductase (NADPH) | H+ + Succinyl-CoA + NADPH <-> CoA + NADP+ + Succinic semialdehyde | cytosol | 1.2.1.76 | lcl_NC_006958_1_prot_WP_011013348_1_51 | -
SHCHCS | Isochorismate + Succinic semialdehyde -> Pyruvate + 2-Succinyl-6-hydroxy-2,4-cyclohexadiene-1-carboxylate | cytosol | - | lcl_NC_006958_1_prot_WP_011013670_1_455 | -
Succinate-semialdehyde dehydrogenase (NAD) | NAD+ + Succinic semialdehyde + H2O -> NADH + 2 H+ + Succinate | cytosol | 1.2.1.16, 1.2.1.24 | lcl_NC_006958_1_prot_WP_011013348_1_51 or lcl_NC_006958_1_prot_WP_011015326_1_2588 | -
Succinate-semialdehyde dehydrogenase (NADP) | H2O + NADP+ + Succinic semialdehyde -> Succinate + 2 H+ + NADPH | cytosol | 1.2.1.79, 1.2.1.16 | lcl_NC_006958_1_prot_WP_011013348_1_51 or lcl_NC_006958_1_prot_WP_011013720_1_527 or lcl_NC_006958_1_prot_WP_011015326_1_2588 | -
Malate dehydrogenase (menaquinone 8 as acceptor) | Menaquinone 8 + L-Malate -> Menaquinol 8 + Oxaloacetate | cytosol | - | lcl_NC_006958_1_prot_WP_011014814_1_1899 | -
Nitrite Reductase (NADH) | 3 NADH + Nitrite + 5 H+ -> Ammonium + 2 H2O + 3 NAD+ | cytosol | 1.7.1.15, 1.7.1.4 | lcl_NC_006958_1_prot_WP_011015405_1_2689 | -
Nitrite reductase (NADH) | 3 NADH + Nitrite + 4 H+ -> H2O + 3 NAD+ + Ammonium hydroxide | cytosol | - | lcl_NC_006958_1_prot_WP_011015405_1_2689 | -
Nitrite reductase (NADPH) | 4 H+ + Nitrite + 3 NADPH -> 3 NADP+ + H2O + Ammonium hydroxide | cytosol | 1.7.1.4 | lcl_NC_006958_1_prot_WP_011015405_1_2689 | -
Tryptophanase  L cysteine | H2O + L-Cysteine -> Pyruvate + Ammonium + Hydrogen sulfide | cytosol | 4.4.1.28, 4.4.1.1, 4.4.1.8 | lcl_NC_006958_1_prot_WP_011015376_1_2659 | -
O-succinylhomoserine lyase (H2S) | Hydrogen sulfide + O-Succinyl-L-homoserine -> H+ + L-Homocysteine + Succinate | cytosol | 2.5.1.48, 2.5.1.- | lcl_NC_006958_1_prot_WP_011015376_1_2659 | -
O-acetyl-L-serine sulfhydrylase | O-Acetyl-L-serine + Thiosulfate -> S-Sulfo-L-cysteine + Acetate | cytosol | 2.5.1.47 | lcl_NC_006958_1_prot_WP_011265967_1_2441 | -
Inositol 2-dehydrogenase | Myo-Inositol + NAD+ -> NADH + 2-Inosose + H+ | cytosol | 1.1.1.18 | lcl_NC_006958_1_prot_WP_003855225_1_2925 or lcl_NC_006958_1_prot_WP_011013436_1_163 or lcl_NC_006958_1_prot_WP_011013443_1_170 | -
Phosphoglucomutase | D-Glucose 1-phosphate <-> D-Glucose 6-phosphate | cytosol | 5.4.2.5, 5.4.2.8, 5.4.2.2 | lcl_NC_006958_1_prot_WP_011014410_1_1465 or lcl_NC_006958_1_prot_WP_011015199_1_2420 | -
PPGKr | D-Glucose 6-phosphate + H2O -> D-Glucose + Phosphate | cytosol | - | lcl_NC_006958_1_prot_WP_011014747_1_1809 | -
Amylomaltase (maltotetraose) | Maltotetraose + Maltose -> D-Glucose + Maltopentaose | cytosol | 2.4.1.25 | lcl_NC_006958_1_prot_WP_011015019_1_2181 | -
Amylomaltase (maltopentaose) | Maltose + Maltopentaose -> D-Glucose + Maltohexaose | cytosol | 2.4.1.25 | lcl_NC_006958_1_prot_WP_011015019_1_2181 | -
Amylomaltase (maltohexaose) | Maltose + Maltohexaose -> Maltoheptaose + D-Glucose | cytosol | 2.4.1.25 | lcl_NC_006958_1_prot_WP_011015019_1_2181 | -
Maltodextrin phosphorylase (maltoheptaose) | Maltoheptaose + Phosphate <-> D-Glucose 1-phosphate + Maltohexaose | cytosol | 2.4.1.1 | lcl_NC_006958_1_prot_WP_011014275_1_1268 | -
Glucose-1-phosphate adenylyltransferase | ATP + H+ + D-Glucose 1-phosphate -> Diphosphate + ADPglucose | cytosol | 2.7.7.27 | lcl_NC_006958_1_prot_WP_011014133_1_1085 | -
Maltodextrin phosphorylase (maltopentaose) | Phosphate + Maltopentaose <-> Maltotetraose + D-Glucose 1-phosphate | cytosol | 2.4.1.1 | lcl_NC_006958_1_prot_WP_011014275_1_1268 | -
Maltodextrin phosphorylase (maltohexaose) | Maltohexaose + Phosphate <-> D-Glucose 1-phosphate + Maltopentaose | cytosol | 2.4.1.1 | lcl_NC_006958_1_prot_WP_011014275_1_1268 | -
MOTS | Maltoheptaose -> Maltooligosyltrehalose | cytosol | - | lcl_NC_006958_1_prot_WP_011014893_1_2010 | -
MOTH | Maltooligosyltrehalose + H2O -> Trehalose + Maltopentaose | cytosol | - | lcl_NC_006958_1_prot_WP_020948610_1_2018 | -
UDPglucose 4-epimerase | UDPglucose <-> UDPgalactose | cytosol | 5.1.3.2 | lcl_NC_006958_1_prot_WP_011013564_1_319 or lcl_NC_006958_1_prot_WP_011014754_1_1820 or lcl_NC_006958_1_prot_WP_011265533_1_342 | -
UDPglucose 6-dehydrogenase | 2 NAD+ + H2O + UDPglucose -> 2 NADH + UDP-D-glucuronate + 3 H+ | cytosol | 1.1.1.22 | lcl_NC_006958_1_prot_WP_011013598_1_353 or lcl_NC_006958_1_prot_WP_162467876_1_2720 | -
Hydroxymethylpyrimidine kinase (UTP) | UTP + 4-Amino-5-hydroxymethyl-2-methylpyrimidine -> 4-Amino-2-methyl-5-phosphomethylpyrimidine + H+ + UDP | cytosol | - | lcl_NC_006958_1_prot_WP_011014382_1_1422 | -
Nucleoside-diphosphate kinase (ATP:UDP) | ATP + UDP <-> UTP + ADP | cytosol | 2.7.4.6 | lcl_NC_006958_1_prot_WP_003859294_1_2253 | -
Nucleoside triphosphate pyrophosphorylase (utp) | H2O + UTP -> H+ + Diphosphate + UMP | cytosol | 3.6.1.8, 3.6.1.9 | lcl_NC_006958_1_prot_WP_011014016_1_943 | -
L-serine deaminase | L-Serine -> Pyruvate + Ammonium | cytosol | 4.3.1.17, 4.3.1.19, 4.3.1.15 | lcl_NC_006958_1_prot_WP_011014022_1_951 or lcl_NC_006958_1_prot_WP_011014507_1_1599 | -
Tryptophan synthase (indole) | Indole + L-Serine -> L-Tryptophan + H2O | cytosol | 4.2.1.122, 4.2.1.20 | lcl_NC_006958_1_prot_WP_004567953_1_2902 or (lcl_NC_006958_1_prot_WP_004567953_1_2902 and lcl_NC_006958_1_prot_WP_004567954_1_2903) | -
Tryptophan synthase (indoleglycerol phosphate) | C'-(3-Indolyl)-glycerol 3-phosphate -> Glyceraldehyde 3-phosphate + Indole | cytosol | 4.1.2.8, 4.2.1.20 | lcl_NC_006958_1_prot_WP_004567953_1_2902 or (lcl_NC_006958_1_prot_WP_004567953_1_2902 and lcl_NC_006958_1_prot_WP_004567954_1_2903) | -
Asparagine synthase (glutamine-hydrolysing) | ATP + L-Glutamine + H2O + L-Aspartate -> L-Glutamate + AMP + H+ + L-Asparagine + Diphosphate | cytosol | 6.3.5.4 | lcl_NC_006958_1_prot_WP_011014952_1_2088 | -
L-asparaginase | H2O + L-Asparagine -> Ammonium + L-Aspartate | cytosol | 3.5.1.38, 3.5.1.1, 3.5.5.4 | lcl_NC_006958_1_prot_WP_003860401_1_2035 | -
Aspartate 1-decarboxylase | H+ + L-Aspartate -> Beta-Alanine + CO2 | cytosol | 4.1.1.11, 4.1.1.15 | lcl_NC_006958_1_prot_WP_003857183_1_135 | -
Pantothenate synthase | Beta-Alanine + ATP + (R)-Pantoate -> (R)-Pantothenate + AMP + Diphosphate + H+ | cytosol | 6.3.2.1 | lcl_NC_006958_1_prot_WP_011013399_1_114 or lcl_NC_006958_1_prot_WP_011015311_1_2563 | -
Pantothenate kinase | (R)-Pantothenate + ATP -> D-4'-Phosphopantothenate + H+ + ADP | cytosol | 2.7.1.33 | lcl_NC_006958_1_prot_WP_011014034_1_965 | -
Aspartate carbamoyltransferase | Carbamoyl phosphate + L-Aspartate -> N-Carbamoyl-L-aspartate + H+ + Phosphate | cytosol | 2.1.3.2 | lcl_NC_006958_1_prot_WP_003862210_1_1567 | -
Dihydroorotase | H2O + (S)-Dihydroorotate <-> N-Carbamoyl-L-aspartate + H+ | cytosol | 3.5.2.3 | lcl_NC_006958_1_prot_WP_011014479_1_1566 | -
Aspartate kinase | ATP + L-Aspartate <-> 4-Phospho-L-aspartate + ADP | cytosol | 2.7.2.4 | lcl_NC_006958_1_prot_WP_003855724_1_250 | -
Aspartate-semialdehyde dehydrogenase | L-Aspartate 4-semialdehyde + Phosphate + NADP+ <-> 4-Phospho-L-aspartate + H+ + NADPH | cytosol | 1.2.1.11 | lcl_NC_006958_1_prot_WP_011013506_1_251 | -
L-aspartase | L-Aspartate -> Ammonium + Fumarate | cytosol | 4.3.1.1 | lcl_NC_006958_1_prot_WP_011014409_1_1462 | -
Phosphoribosylaminoimidazolesuccinocarboxamide synthase | ATP + 5-amino-1-(5-phospho-D-ribosyl)imidazole-4-carboxylate + L-Aspartate -> (S)-2-[5-Amino-1-(5-phospho-D-ribosyl)imidazole-4-carboxamido]succinate + H+ + ADP + Phosphate | cytosol | 6.3.2.6 | lcl_NC_006958_1_prot_WP_003863110_1_2476 | -
Carbamoyl-phosphate synthase (glutamine-hydrolysing) | 2 ATP + Bicarbonate + H2O + L-Glutamine -> L-Glutamate + Carbamoyl phosphate + Phosphate + 2 H+ + 2 ADP | cytosol | 6.3.5.5 | lcl_NC_006958_1_prot_WP_003862217_1_1564 or lcl_NC_006958_1_prot_WP_011014478_1_1565 | -
Glutaminase | L-Glutamine + H2O -> L-Glutamate + Ammonium | cytosol | 1.4.7.1, 3.5.1.38, 6.3.4.2, 6.3.5.2, 6.3.5.5, 6.3.5.4, 3.5.1.2, 1.4.1.13, 4.3.3.6 | lcl_NC_006958_1_prot_WP_003860838_1_2359 | -
Imidazole-glycerol-3-phosphate synthase | L-Glutamine + 5-[(5-phospho-1-deoxyribulos-1-ylamino)methylideneamino]-1-(5-phosphoribosyl)imidazole-4-carboxamide -> L-Glutamate + D-erythro-1-(Imidazol-4-yl)glycerol 3-phosphate + H+ + 5-Amino-1-(5-Phospho-D-ribosyl)imidazole-4-carboxamide | cytosol | 4.1.3.-, 2.4.2.- | lcl_NC_006958_1_prot_WP_003856413_1_1986 | -
Imidazoleglycerol-phosphate dehydratase | D-erythro-1-(Imidazol-4-yl)glycerol 3-phosphate -> H2O + 3-(Imidazol-4-yl)-2-oxopropyl phosphate | cytosol | 4.2.1.19 | lcl_NC_006958_1_prot_WP_003861983_1_1992 | -
Phosphoribosylformylglycinamidine synthase | ATP + N2-Formyl-N1-(5-phospho-D-ribosyl)glycinamide + L-Glutamine + H2O -> ADP + 2-(Formamido)-N1-(5-phospho-D-ribosyl)acetamidine + L-Glutamate + 2 H+ + Phosphate | cytosol | 6.3.5.3 | lcl_NC_006958_1_prot_WP_003854010_1_2470 | -
Hydroxymethylpyrimidine kinase (GTP) | GTP + 4-Amino-5-hydroxymethyl-2-methylpyrimidine -> GDP + H+ + 4-Amino-2-methyl-5-phosphomethylpyrimidine | cytosol | - | lcl_NC_006958_1_prot_WP_011014382_1_1422 | -
Dihydroneopterin aldolase reversible | Dihydroneopterin <-> 6-hydroxymethyl dihydropterin + Glycolaldehyde | cytosol | 4.1.2.25 | lcl_NC_006958_1_prot_WP_003853806_1_2568 | -
Glycolaldehyde dehydrogenase | Glycolaldehyde + H2O + NAD+ -> NADH + 2 H+ + Glycolate | cytosol | 1.2.1.21 | lcl_NC_006958_1_prot_WP_011013720_1_527 or lcl_NC_006958_1_prot_WP_011015295_1_2545 | -
4 amino 5 hydroxymethyl 2 methylpyrimidine synthetase | H2O + 5-amino-1-(5-phospho-D-ribosyl)imidazole -> 0.5 O2 + 4-Amino-5-hydroxymethyl-2-methylpyrimidine + Glycolaldehyde + Phosphate | cytosol | - | lcl_NC_006958_1_prot_WP_011014273_1_1265 | -
Phosphoribosylaminoimidazole carboxylase | 5-amino-1-(5-phospho-D-ribosyl)imidazole + CO2 <-> 5-amino-1-(5-phospho-D-ribosyl)imidazole-4-carboxylate + H+ | cytosol | 4.1.1.21 | lcl_NC_006958_1_prot_WP_003858249_1_691 or (lcl_NC_006958_1_prot_WP_003858249_1_691 and lcl_NC_006958_1_prot_WP_011265608_1_688) or (lcl_NC_006958_1_prot_WP_003863574_1_721 and lcl_NC_006958_1_prot_WP_011265608_1_688) | -
4-amino-2-methyl-5-phosphomethylpyrimidine synthetase | 5-amino-1-(5-phospho-D-ribosyl)imidazole + H2O -> 4-Amino-2-methyl-5-phosphomethylpyrimidine + 4 H+ + 2 Formate | cytosol | - | lcl_NC_006958_1_prot_WP_011014273_1_1265 | -
4-amino-2-methyl-5-phosphomethylpyrimidine synthetase | NAD+ + H2O + 5-amino-1-(5-phospho-D-ribosyl)imidazole -> NADH + 4-Amino-2-methyl-5-phosphomethylpyrimidine + 3 H+ + 2 Formate | cytosol | - | lcl_NC_006958_1_prot_WP_011014273_1_1265 | -
Methylenetetrahydrofolate dehydrogenase (NADP) | 5,10-Methylenetetrahydrofolate + NADP+ <-> 5,10-Methenyltetrahydrofolate + NADPH | cytosol | 1.5.1.5 | lcl_NC_006958_1_prot_WP_003860764_1_626 | -
Methenyltetrahydrofolate cyclohydrolase | H2O + 5,10-Methenyltetrahydrofolate <-> H+ + 10-Formyltetrahydrofolate | cytosol | 1.5.1.15, 3.5.4.9 | lcl_NC_006958_1_prot_WP_003860764_1_626 | -
Methylenetetrahydrofolate dehydrogenase  NAD | 5,10-Methylenetetrahydrofolate + NAD+ -> NADH + 5,10-Methenyltetrahydrofolate | cytosol | 1.5.1.15 | lcl_NC_006958_1_prot_WP_003860764_1_626 or lcl_NC_006958_1_prot_WP_011013562_1_317 | -
5,10-methylenetetrahydrofolate reductase (NADH) | NADH + 5,10-Methylenetetrahydrofolate + 2 H+ -> 5-Methyltetrahydrofolate + NAD+ | cytosol | 1.5.1.20 | lcl_NC_006958_1_prot_WP_011014930_1_2064 | -
5,10-methylenetetrahydrofolate reductase (NADH) | NADH + 5,10-Methylenetetrahydrofolate + 2 H+ -> 5-Methyltetrahydrofolate + NAD+ | cytosol | 1.5.1.20 | lcl_NC_006958_1_prot_WP_011014930_1_2064 | -
5 10 methylenetetrahydrofolatereductase  NADPH | 2 H+ + 5,10-Methylenetetrahydrofolate + NADPH -> NADP+ + 5-Methyltetrahydrofolate | cytosol | 1.5.1.20 | lcl_NC_006958_1_prot_WP_011014930_1_2064 | -
Ornithine cyclodeaminase | Ornithine -> Ammonium + L-Proline | cytosol | 4.3.1.12 | lcl_NC_006958_1_prot_WP_011014462_1_1537 | -
ISC [2Fe-2S] regeneration | [2Fe-1S] desulfurated iron-sulfur cluster + IscU scaffold protein + IscS with bound sulfur -> IscU with bound [2Fe-2S] cluster + 4 H+ + IscS sulfur acceptor protein | cytosol | - | lcl_NC_006958_1_prot_WP_011014094_1_1034 or lcl_NC_006958_1_prot_WP_011014220_1_1196 | -
ISC [2Fe-2S] Transfer | IscU with bound [2Fe-2S] cluster + 4 H+ -> [2Fe-2S] iron-sulfur cluster + IscU scaffold protein | cytosol | - | lcl_NC_006958_1_prot_WP_003856623_1_2089 or lcl_NC_006958_1_prot_WP_011014094_1_1034 or lcl_NC_006958_1_prot_WP_011014220_1_1196 | -
ISC [4Fe-4S] Reduction | IscU with two bound [2Fe-2S] clusters + 2 H+ + FADH2 -> FAD + IscU with bound [4Fe-4S] cluster | cytosol | - | lcl_NC_006958_1_prot_WP_011014094_1_1034 or lcl_NC_006958_1_prot_WP_011014220_1_1196 | -
ISC [4Fe-4S] Transfer | 4 H+ + IscU with bound [4Fe-4S] cluster -> [4Fe-4S] iron-sulfur cluster + IscU scaffold protein | cytosol | - | lcl_NC_006958_1_prot_WP_003856623_1_2089 or lcl_NC_006958_1_prot_WP_011014094_1_1034 or lcl_NC_006958_1_prot_WP_011014220_1_1196 | -
Acylphosphatase (C12:0) | Dodecanoly-phosphate (n-C12:0) + H2O -> Phosphate + Dodecanoate (n-C12:0) + 2 H+ | cytosol | - | lcl_NC_006958_1_prot_WP_003856367_1_1960 | -
Fatty acid synthase  n C140 | 2 NADPH + Malonyl-CoA + 3 H+ + Dodecanoate (n-C12:0) -> 2 NADP+ + CoA + CO2 + H2O + Tetradecanoate (n-C14:0) | cytosol | 2.3.1.85 | lcl_NC_006958_1_prot_WP_011015170_1_2374 | -
Fatty acid  CoA ligase  tetradecanoate | ATP + Tetradecanoate (n-C14:0) + CoA -> Tetradecanoyl-CoA (n-C14:0CoA) + AMP + Diphosphate | cytosol | - | lcl_NC_006958_1_prot_WP_003855494_1_390 or lcl_NC_006958_1_prot_WP_011013532_1_281 | -
Fatty acid synthase  n C160 | 3 H+ + 2 NADPH + Malonyl-CoA + Tetradecanoate (n-C14:0) -> CO2 + CoA + Hexadecanoate (n-C16:0) + 2 NADP+ + H2O | cytosol | 2.3.1.85 | lcl_NC_006958_1_prot_WP_011015170_1_2374 | -
Fatty acid  CoA ligase  hexadecanoate | Hexadecanoate (n-C16:0) + ATP + CoA -> Palmitoyl-CoA (n-C16:0CoA) + AMP + Diphosphate | cytosol | 6.2.1.3 | lcl_NC_006958_1_prot_WP_003855494_1_390 or lcl_NC_006958_1_prot_WP_003859440_1_2180 or lcl_NC_006958_1_prot_WP_011013532_1_281 | -
Fatty acid synthase  n C180 | 2 NADPH + Hexadecanoate (n-C16:0) + Malonyl-CoA + 3 H+ -> CO2 + CoA + Octadecanoate (n-C18:0) + H2O + 2 NADP+ | cytosol | 2.3.1.85 | lcl_NC_006958_1_prot_WP_011015170_1_2374 | -
Fatty acid synthase  n C181 | 4 H+ + 3 NADPH + Hexadecanoate (n-C16:0) + Malonyl-CoA + O2 -> Octadecenoate (n-C18:1) + CO2 + CoA + 3 H2O + 3 NADP+ | cytosol | - | lcl_NC_006958_1_prot_WP_011015170_1_2374 | -
Fatty acid  CoA ligase  octadecenoate | ATP + Octadecenoate (n-C18:1) + CoA -> Octadecenoyl-CoA (n-C18:1CoA) + AMP + Diphosphate | cytosol | - | lcl_NC_006958_1_prot_WP_003855494_1_390 or lcl_NC_006958_1_prot_WP_011013532_1_281 | -
Fatty acid synthase  n C161 | Tetradecanoate (n-C14:0) + 3 NADPH + Malonyl-CoA + 4 H+ + O2 -> CO2 + Hexadecenoate (n-C16:1) + 3 H2O + CoA + 3 NADP+ | cytosol | - | lcl_NC_006958_1_prot_WP_011015170_1_2374 | -
Fatty acid  CoA ligase  hexadecenoate | ATP + Hexadecenoate (n-C16:1) + CoA -> Hexadecenoyl-CoA (n-C16:1CoA) + AMP + Diphosphate | cytosol | - | lcl_NC_006958_1_prot_WP_003855494_1_390 or lcl_NC_006958_1_prot_WP_011013532_1_281 | -
Acylphosphatase (C18:0) | H2O + Octadecanoyl-phosphate (n-C18:0) -> Octadecanoate (n-C18:0) + 2 H+ + Phosphate | cytosol | - | lcl_NC_006958_1_prot_WP_003856367_1_1960 | -
Acylphosphatase (C18:1) | Octadecanoyl-phosphate (n-C18:1) + H2O -> Octadecenoate (n-C18:1) + 2 H+ + Phosphate | cytosol | - | lcl_NC_006958_1_prot_WP_003856367_1_1960 | -
Acylphosphatase (C16:1) | Hexadecanoyl-phosphate (n-C16:1) + H2O -> Hexadecenoate (n-C16:1) + 2 H+ + Phosphate | cytosol | - | lcl_NC_006958_1_prot_WP_003856367_1_1960 | -
Acylphosphatase (C16:0) | H2O + Hexadecanoyl-phosphate (n-C16:0) -> Hexadecanoate (n-C16:0) + 2 H+ + Phosphate | cytosol | - | lcl_NC_006958_1_prot_WP_003856367_1_1960 | -
Acylphosphatase (C14:1) | H2O + Tetradecanoyl-phosphate (n-C14:1) -> 2 H+ + Tetradecenoate (n-C14:1) + Phosphate | cytosol | - | lcl_NC_006958_1_prot_WP_003856367_1_1960 | -
Acylphosphatase (C14:0) | H2O + Tetradecanoyl-phosphate (n-C14:0) -> 2 H+ + Tetradecanoate (n-C14:0) + Phosphate | cytosol | - | lcl_NC_006958_1_prot_WP_003856367_1_1960 | -
Fatty acid synthase  n C120 | Decanoate (n-C10:0) + Malonyl-CoA + 2 NADPH + 3 H+ -> CO2 + CoA + Dodecanoate (n-C12:0) + 2 NADP+ + H2O | cytosol | 2.3.1.85 | lcl_NC_006958_1_prot_WP_011015170_1_2374 | -

Subsystem: G cgb01100